Pathway: Porphyrin metabolism - Lysinibacillus sp. Ag94
KEGG pathway lyq00860
Organism: Lysinibacillus sp. Ag94 (Prokaryotes > Bacteria > Bacilli > Lysinibacillus)
Projected from a reference pathway through KEGG orthologs, so not all of it need apply to this organism.
Only part of this genome's gene assignments is listed here.
Class: Metabolism > Metabolism of cofactors and vitamins

Porphyrins are a group of chemical compounds with the backbone ring structure consisting of four linked pyrrole units. Metal complexes of porphyrins, as well as those of corrinoids with the one-carbon shorter ring structure, play important biological roles. They include iron-containing heme, magnesium-containing chlorophyll, nickel-containing coenzyme F430 and cobalt-containing cobamide (such as vitamin B12 coenzyme) as shown in this map.

Cobalamin biosynthesis, cobyrinate a,c-diamide => cobalamin (module M00122, complete in this genome)
1) Cob(II)yrinate a,c diamide => Adenosyl cobyrinate a,c diamide. Reaction R12184.
2) Adenosyl cobyrinate a,c diamide => Adenosyl cobyrinate hexaamide. Reaction R05225.
3) Adenosyl cobyrinate hexaamide => Adenosyl cobinamide. ATP + Adenosyl cobyrinate hexaamide + (R)-1-Aminopropan-2-ol <=> ADP + Orthophosphate + Adenosyl cobinamide (R07302, EC 6.3.1.10). Catalysed by adenosylcobinamide-phosphate synthase: cbiB (MY533_09485).
4) Adenosyl cobinamide => Adenosyl cobinamide phosphate. Reaction R05221 or R06558.
- Alternative to steps 3-4: Adenosyl cobyrinate hexaamide => Adenosyl cobinamide phosphate. Adenosyl cobyrinate hexaamide + D-1-Aminopropan-2-ol O-phosphate + ATP <=> Adenosyl cobinamide phosphate + ADP + Orthophosphate (R06529, EC 6.3.1.10). Catalysed by adenosylcobinamide-phosphate synthase: cbiB.
5) Adenosyl cobinamide phosphate => Adenosine-GDP-cobinamide. Reaction R05222.
6) New starting compound: Dimethylbenzimidazole => N1-(5-Phospho-alpha-D-ribosyl)-5,6-dimethylbenzimidazole. Nicotinate D-ribonucleotide + Dimethylbenzimidazole <=> Nicotinate + N1-(5-Phospho-alpha-D-ribosyl)-5,6-dimethylbenzimidazole + H+ (R04148, EC 2.4.2.21). Catalysed by nicotinate-nucleotide--dimethylbenzimidazole phosphoribosyltransferase: cobT (MY533_05285).
7) N1-(5-Phospho-alpha-D-ribosyl)-5,6-dimethylbenzimidazole => alpha-Ribazole. N1-(5-Phospho-alpha-D-ribosyl)-5,6-dimethylbenzimidazole + H2O <=> alpha-Ribazole + Orthophosphate (R04594, EC 3.1.3.73). Catalysed by alpha-ribazole phosphatase: MY533_09510.
8) Adenosine-GDP-cobinamide + alpha-Ribazole => Cobamide coenzyme. Cobamide coenzyme + GMP <=> Adenosine-GDP-cobinamide + alpha-Ribazole (R05223, EC 2.7.8.26). Catalysed by adenosylcobinamide-GDP ribazoletransferase: cobS (MY533_09505).

Siroheme biosynthesis, glutamyl-tRNA => siroheme (module M00846, partly present)
1) L-Glutamyl-tRNA(Glu) => (S)-4-Amino-5-oxopentanoate. L-Glutamyl-tRNA(Glu) + NADPH + H+ <=> (S)-4-Amino-5-oxopentanoate + tRNA(Glu) + NADP+ (R04109, EC 1.2.1.70). Catalysed by glutamyl-tRNA reductase: hemA (MY533_15715).
2) (S)-4-Amino-5-oxopentanoate => 5-Aminolevulinate. Reaction R02272.
3) 5-Aminolevulinate => Porphobilinogen. 2 5-Aminolevulinate <=> Porphobilinogen + 2 H2O (R00036, EC 4.2.1.24). Catalysed by porphobilinogen synthase: hemB (MY533_15695).
4) Porphobilinogen => Hydroxymethylbilane. 4 Porphobilinogen + H2O <=> Hydroxymethylbilane + 4 Ammonia (R00084, EC 2.5.1.61). Catalysed by hydroxymethylbilane synthase: hemC (MY533_15705).
5) Hydroxymethylbilane => Uroporphyrinogen III. Reaction R03165.
6) Uroporphyrinogen III => Precorrin 2. 2 S-Adenosyl-L-methionine + Uroporphyrinogen III <=> 2 S-Adenosyl-L-homocysteine + Precorrin 2 (R03194, EC 2.1.1.107). Catalysed by uroporphyrin-III C-methyltransferase: cobA (MY533_13055), cobA (MY533_17770).
7) Precorrin 2 => Sirohydrochlorin. Reaction R03947.
8) Sirohydrochlorin => Siroheme. Reaction R02864.

Further reactions
- Cobalt-sirohydrochlorin => Cobalt-factor III. Cobalt-sirohydrochlorin + S-Adenosyl-L-methionine <=> Cobalt-factor III + S-Adenosyl-L-homocysteine (R05808, EC 2.1.1.151). Catalysed by precorrin-2/cobalt-factor-2 C20-methyltransferase: cobI (MY533_13080).
- Cobalt-factor III => Cobalt-precorrin 4. S-Adenosyl-L-methionine + Cobalt-factor III + Reduced acceptor <=> S-Adenosyl-L-homocysteine + Cobalt-precorrin 4 + Acceptor (R11580, EC 2.1.1.272). Catalysed by cobalt-factor III methyltransferase: cobJ (MY533_13110).
- Cobalt-precorrin 4 => Cobalt-precorrin 5A. Cobalt-precorrin 4 + S-Adenosyl-L-methionine <=> Cobalt-precorrin 5A + S-Adenosyl-L-homocysteine (R05810, EC 2.1.1.271). Catalysed by precorrin-4/cobalt-precorrin-4 C11-methyltransferase: cobM (MY533_13075).
- Cobalt-precorrin 6 => Cobalt-dihydro-precorrin 6. Cobalt-precorrin 6 + NADH + H+ <=> Cobalt-dihydro-precorrin 6 + NAD+ (R05812, EC 1.3.1.106). Catalysed by precorrin-6A/cobalt-precorrin-6A reductase: cobK (MY533_13100).
- Cobalt-dihydro-precorrin 6 => Cobalt-precorrin 7. Cobalt-dihydro-precorrin 6 + S-Adenosyl-L-methionine <=> Cobalt-precorrin 7 + S-Adenosyl-L-homocysteine + CO2 (R07774, EC 2.1.1.196). Catalysed by precorrin-6B C5,15-methyltransferase / cobalt-precorrin-6B C5,C15-methyltransferase: cbiE (MY533_13085).
- Cobalt-precorrin 7 => Cobalt-precorrin 8. Cobalt-precorrin 7 + S-Adenosyl-L-methionine <=> Cobalt-precorrin 8 + S-Adenosyl-L-homocysteine (R07775, EC 2.1.1.289). Catalysed by precorrin-6B C5,15-methyltransferase / cobalt-precorrin-6B C5,C15-methyltransferase: cbiE.
- Precorrin 2 => Precorrin 3A. S-Adenosyl-L-methionine + Precorrin 2 <=> S-Adenosyl-L-homocysteine + Precorrin 3A + H+ (R03948, EC 2.1.1.130). Catalysed by precorrin-2/cobalt-factor-2 C20-methyltransferase: cobI.
- Precorrin 4 => Precorrin 5. S-Adenosyl-L-methionine + Precorrin 4 <=> S-Adenosyl-L-homocysteine + Precorrin 5 (R05181, EC 2.1.1.133). Catalysed by precorrin-4/cobalt-precorrin-4 C11-methyltransferase: cobM.
- Precorrin 6X => Precorrin 6Y. Precorrin 6Y + NADP+ <=> Precorrin 6X + NADPH + H+ (R05150, EC 1.3.1.54). Catalysed by precorrin-6A/cobalt-precorrin-6A reductase: cobK.
- Precorrin 6Y => Precorrin 8X. 2 S-Adenosyl-L-methionine + Precorrin 6Y <=> 2 S-Adenosyl-L-homocysteine + Precorrin 8X + CO2 (R05149, EC 2.1.1.132). Catalysed by precorrin-6B C5,15-methyltransferase / cobalt-precorrin-6B C5,C15-methyltransferase: cbiE.
- Coproporphyrinogen III => Protoporphyrinogen IX. Coproporphyrinogen III + 2 S-Adenosyl-L-methionine <=> Protoporphyrinogen IX + 2 CO2 + 2 L-Methionine + 2 5'-Deoxyadenosine (R06895, EC 1.3.98.3). Catalysed by oxygen-independent coproporphyrinogen III oxidase: hemW (MY533_14825).
- Heme => Heme O. Heme + H2O + trans,trans-Farnesyl diphosphate <=> Heme O + Diphosphate (R07411, EC 2.5.1.141). Catalysed by heme o synthase: cyoE (MY533_03705), cyoE (MY533_14390).

Modules complete in this genome
- Cobalamin biosynthesis, cobyrinate a,c-diamide => cobalamin (M00122)
